One subsystem of Path2Models BMID000000142838, a genome-scale metabolic model of Neisseria meningitidis serogroup A (strain WUE 2594): 3 reactions and 3 genes.
The model assigns no subsystems; reactions are grouped by the KEGG pathway of their KEGG reaction, so a group may be only a fragment of its pathway. Arrows are two-way because the pipeline did not curate directions.

- H(+) + 5'-S-methyl-5'-thioadenosine + spermine(4+) ⇌ spermidine(3+) + S-adenosylmethioninaminium in the intracellular. S-adenosylmethioninamine:spermidine 3-aminopropyltransferase (EC 2.5.1.16, 2.5.1.22), encoded by NMAA_0694.
- H(+) + diphosphate(3-) + AMP + (R)-pantothenate ⇌ beta-alanine zwitterion + ATP + (R)-pantoate in the intracellular. (R)-Pantoate:beta-alanine ligase (AMP-forming) (EC 6.3.2.1), encoded by NMAA_0696.
- H(+) + L-aspartate(1-) ⇌ CO(2) + beta-alanine zwitterion in the intracellular. L-aspartate 1-carboxy-lyase (beta-alanine-forming) (EC 4.1.1.11, 4.1.1.15), encoded by NMAA_1015.

Subsystem: beta-Alanine metabolism